One subsystem of AGORA2 Streptococcus agalactiae SS1219, a genome-scale metabolic model of Streptococcus agalactiae SS1219, version 2.01: 8 reactions and 8 genes.

reaction | equation | compartment | EC | gene rule | PMID
Alanine Racemase | L-alanine <-> D-alanine | cytosol | 5.1.1.1 | 1265684.3.1451.peg | -
D-alanine--D-alanine ligase (EC 6.3.2.4) | 2 D-alanine + ATP -> ADP + D-Alanyl-D-alanine + H+ + phosphate | cytosol | 6.3.2.4 | - | -
N-Acetyl-L-Aspartate Amidohydrolase | N-acetyl-L-aspartate(2-) + H2O -> Acetate + L-aspartate | cytosol | 3.5.1.15 | GBS1219_RS05310 | -
Argininosuccinate Synthase | L-aspartate + ATP + L-citrulline -> AMP + N(omega)-(L-Arginino)succinate + H+ + Diphosphate | cytosol | 6.3.4.5 | 1265684.3.1093_23.peg | -
Argininosuccinate Lyase | N(omega)-(L-Arginino)succinate <-> L-arginine + Fumarate | cytosol | 4.3.2.1 | 1265684.3.1094_26.peg or 1265684.3.445_25.peg | -
asparagine synthetase | L-aspartate + ATP + Ammonium -> AMP + L-asparagine + H+ + Diphosphate | cytosol | 6.3.1.1 | 1265684.3.69.peg | -
L-Asparagine Amidohydrolase / Cyanoamino Acid Metabolism / Nitrogen Metabolism Ec:3.5.1.1 Ec:3.5.1.38 | L-asparagine + H2O -> L-aspartate + Ammonium | cytosol | 3.5.1.38 | 1265684.3.1456_15.peg | -
Aspartate Transaminase | 2-Oxoglutarate + L-aspartate <-> L-glutamate + Oxaloacetate | cytosol | 2.6.1.1 | 1265684.3.778.peg | -

Subsystem: Alanine and aspartate metabolism